AGORA2 Coprococcus nov ERR1022278: Arginine and proline metabolism
Organism: Coprococcus nov ERR1022278
13 reactions and 14 genes.

- 5-Deoxyadenosine + H2O → 5-deoxyribose + Adenine in the cytosol. 5-deoxyadenosine nuclosidase, no gene assigned.
- N(2)-acetyl-L-ornithine + 2-Oxoglutarate ⇌ 2-acetamido-5-oxopentanoate + L-glutamate in the cytosol. acetylornithine transaminase (EC 2.6.1.11), encoded by ERR1022278.contigs.RAST.CDS.2399.
- ATP + L-glutamate → ADP + L-Glutamate 5-phosphate in the cytosol. glutamate 5-kinase (EC 2.7.2.11), encoded by ERR1022278.contigs.RAST.CDS.2107.
- L-Glutamate 5-phosphate + H+ + NADPH ⇌ L-Glutamate 5-semialdehyde + NADP+ + phosphate in the cytosol. Glutamate-5-semialdehyde dehydrogenase, reversible (EC 1.2.1.41), encoded by ERR1022278.contigs.RAST.CDS.2350.
- N(2)-acetyl-L-ornithine + L-glutamate ⇌ N-acetyl-L-glutamate(2-) + Ornithine in the cytosol. ornithine transacetylase (EC 2.3.1.35), encoded by ERR1022278.contigs.RAST.CDS.736 or ERR1022278.contigs.RAST.CDS.299.
- N-acetyl-L-glutamate(2-) + ATP → N-acetyl-L-gamma-glutamyl phosphate(3-) + ADP in the cytosol. acetylglutamate kinase (EC 2.7.2.8), encoded by ERR1022278.contigs.RAST.CDS.737.
- L-arginine + H+ → agmatinium(2+) + CO2 in the cytosol. arginine decarboxylase (EC 4.1.1.19), encoded by ERR1022278.contigs.RAST.CDS.1407.
- agmatinium(2+) + H2O → N-Carbamoylputrescine + Ammonium in the cytosol. Agmantine deiminase (EC 3.5.3.12), encoded by ERR1022278.contigs.RAST.CDS.311.
- 2-Oxoglutarate + erythro-4-hydroxy-L-glutamate(1-) → 4-hydroxy-2-oxoglutarate(2-) + L-glutamate in the cytosol. L-Erythro-4-Hydroxyglutamate:2-Oxoglutarate Aminotransferase (EC 2.6.1.1), encoded by ERR1022278.contigs.RAST.CDS.2504 or ERR1022278.contigs.RAST.CDS.1607 or ERR1022278.contigs.RAST.CDS.1668.
- 5-Methylthioadenosine + H2O → 5-Methylthio-D-ribose + Adenine in the cytosol. methylthioadenosine nucleosidase (EC 3.2.2.16), encoded by ERR1022278.contigs.RAST.CDS.1924 and ERR1022278.contigs.RAST.CDS.1924.
- NADP+ + L-proline ⇌ 1-Pyrroline-5-carboxylate + 2 H+ + NADPH in the cytosol. L-ProlineNADP+ 5-oxidoreductase (EC 1.5.1.2), encoded by ERR1022278.contigs.RAST.CDS.2477.
- NAD+ + L-proline → 1-Pyrroline-5-carboxylate + 2 H+ + NADH in the cytosol. L-ProlineNAD+ 5-Oxidoreductase (EC 1.5.1.2, 1.5.99.8), encoded by ERR1022278.contigs.RAST.CDS.2477.
- 2-Oxoglutarate + Putrescine → 4-Aminobutanal + L-glutamate in the cytosol. Putrescine Transaminase (EC 2.6.1.29), encoded by ERR1022278.contigs.RAST.CDS.2251.